# Cardiolipin Biosynthesis CL(a-13:0/a-21:0/i-16:0/i-12:0) (SMP0044797, PW045701)

Organism: Homo sapiens
Category: Disease

## Description
Cardiolipin (CL) is an important component of the inner mitochondrial membrane where it constitutes about 20% of the total lipid composition. It is essential for the optimal function of numerous enzymes that are involved in mitochondrial energy metabolism. (Wikipedia) Cardiolipin biosynthesis occurs mainly in the mitochondria, but there also exists an alternative synthesis route for CDP-diacylglycerol that takes place in the endoplasmic reticulum. This second route may supplement this pathway. All membrane-localized enzymes are coloured dark green in the image. First, dihydroxyacetone phosphate (or glycerone phosphate) from glycolysis is used by the cytosolic enzyme glycerol-3-phosphate dehydrogenase [NAD(+)] to synthesize sn-glycerol 3-phosphate. Second, the mitochondrial outer membrane enzyme glycerol-3-phosphate acyltransferase esterifies an acyl-group to the sn-1 position of sn-glycerol 3-phosphate to form 1-acyl-sn-glycerol 3-phosphate (lysophosphatidic acid or LPA). Third, the enzyme 1-acyl-sn-glycerol-3-phosphate acyltransferase converts LPA into phosphatidic acid (PA or 1,2-diacyl-sn-glycerol 3-phosphate) by esterifying an acyl-group to the sn-2 position of the glycerol backbone. PA is then transferred to the inner mitochondrial membrane to continue cardiolipin synthesis. Fourth, magnesium-dependent phosphatidate cytidylyltransferase catalyzes the conversion of PA into CDP-diacylglycerol. Fifth, CDP-diacylglycerol--glycerol-3-phosphate 3-phosphatidyltransferase synthesizes phosphatidylglycerophosphate (PGP). Sixth, phosphatidylglycerophosphatase and protein-tyrosine phosphatase dephosphorylates PGP to form phosphatidylglycerol (PG). Last, cardiolipin synthase catalyzes the synthesis of cardiolipin by transferring a phosphatidyl group from a second CDP-diacylglycerol to PG. It requires a divalent metal cation cofactor. Newly synthesized cardiolipins undergo remodeling, a process carried out by the enzyme tafazzin. A mutated tafazzin gene disrupts this post-synthetic remodeling and causes Barth syndrome (BTHS), an X-linked human disease (PMID: 16973164). BTHS patients seem to lack acyl specificity and consequently, many potential cardiolipin species can exist (PMID: 16226238).

## Proteins
Phosphatidate cytidylyltransferase 2 (CDS2, O95674); Cardiolipin synthase (CRLS1, Q9UJA2); CDP-diacylglycerol--glycerol-3-phosphate 3-phosphatidyltransferase, mitochondrial (PGS1, Q32NB8); Glycerol-3-phosphate acyltransferase 1, mitochondrial (GPAM, Q9HCL2); Glycerol-3-phosphate dehydrogenase [NAD(+)], cytoplasmic (GPD1, P21695); Phosphatidylglycerophosphatase and protein-tyrosine phosphatase 1 (PTPMT1, Q8WUK0); 1-acyl-sn-glycerol-3-phosphate acyltransferase epsilon (AGPAT5, Q9NUQ2)

## Metabolites
Anteisoheneicosanoyl-CoA; Anteisotridecanoyl-CoA; CDP-DG(a-13:0/a-21:0); CDP-DG(i-16:0/i-12:0); CL(a-13:0/a-21:0/i-16:0/i-12:0); Coenzyme A; Cytidine monophosphate; Cytidine triphosphate; Dihydroxyacetone phosphate; Glycerol 3-phosphate; Hydrogen Ion; LPA(a-13:0/0:0); NAD; NADH; PA(a-13:0/a-21:0); PG(a-13:0/a-21:0); PGP(a-13:0/a-21:0); Phosphate; Pyrophosphate; Water

## Reactions
1. NADH + Dihydroxyacetone phosphate + Hydrogen Ion => NAD + Glycerol 3-phosphate; enzyme: Glycerol-3-phosphate dehydrogenase [NAD(+)], cytoplasmic (GPD1)
2. Anteisotridecanoyl-CoA + Glycerol 3-phosphate => Coenzyme A + LPA(a-13:0/0:0); enzyme: Glycerol-3-phosphate acyltransferase 1, mitochondrial (GPAM)
3. Anteisoheneicosanoyl-CoA + LPA(a-13:0/0:0) => Coenzyme A + PA(a-13:0/a-21:0); enzyme: 1-acyl-sn-glycerol-3-phosphate acyltransferase epsilon (AGPAT5)
4. Cytidine triphosphate + PA(a-13:0/a-21:0) => CDP-DG(a-13:0/a-21:0) + Pyrophosphate; enzyme: Phosphatidate cytidylyltransferase 2 (CDS2); EC 2.7.7.41
5. CDP-DG(a-13:0/a-21:0) + Glycerol 3-phosphate => Cytidine monophosphate + PGP(a-13:0/a-21:0); enzyme: CDP-diacylglycerol--glycerol-3-phosphate 3-phosphatidyltransferase, mitochondrial (PGS1); EC 2.7.8.5
6. PGP(a-13:0/a-21:0) + Water => PG(a-13:0/a-21:0) + Phosphate; enzyme: Phosphatidylglycerophosphatase and protein-tyrosine phosphatase 1 (PTPMT1)
7. PG(a-13:0/a-21:0) + CDP-DG(i-16:0/i-12:0) => Cytidine monophosphate + CL(a-13:0/a-21:0/i-16:0/i-12:0); enzyme: Cardiolipin synthase (CRLS1)

## Linked pathways
Glycolysis via Dihydroxyacetone phosphate

## References
PMID 16678169, PMID 21173190, PMID 22409430, PMID 18238778, PMID 16460752, PMID 24549054, PMID 7772607, PMID 14702039, PMID 17974005